EMBL GEMs Acinetobacter baumannii AB030: genome-scale metabolic model of Acinetobacter baumannii AB030
Built automatically with CarveMe from the RefSeq genome (Machado et al. 2018, PMID 30192979).

The model has 1989 reactions, 1399 metabolites and 930 genes. Metabolites by compartment: cytosol 867, periplasm 307, extracellular space 225.
The model file names no subsystems; reactions are grouped by the subsystem or pathway that their identifiers have in BiGG, VMH, KEGG or MetaCyc, so a group may be only a fragment of its pathway.

Subsystems (reactions, genes):
- Exchange and demand reactions: 221, 0
- Transport, Inner Membrane: 198, 106
- Transport, Outer Membrane Porin: 174, 8
- Glycerophospholipid metabolism: 152, 16
- Cofactor and Prosthetic Group Biosynthesis: 141, 120
- Cell Envelope Biosynthesis: 109, 38
- Nucleotide Salvage Pathway: 99, 62
- Alternate Carbon Metabolism: 83, 69
- Transport: 58, 55
- Membrane Lipid Metabolism: 51, 29
- Transport, extracellular: 44, 32
- Arginine and proline metabolism: 40, 35
- Inorganic Ion Transport and Metabolism: 38, 32
- Transport, Outer Membrane: 37, 11
- Oxidative Phosphorylation: 30, 54
- Murein Recycling: 26, 17
- Purine and Pyrimidine Biosynthesis: 23, 21
- Aromatic Compounds Degradation, B Ketoadipate pathway: 22, 22
- Tyrosine, Tryptophan, and Phenylalanine Metabolism: 20, 29
- Lipopolysaccharide Biosynthesis / Recycling: 20, 16
- Valine, leucine, and isoleucine metabolism: 18, 20
- Lysine metabolism: 17, 8
- Methionine Metabolism: 17, 15
- Glycolysis / Gluconeogenesis: 15, 20
- Reactions with no subsystem: 15, 12
- Histidine metabolism: 15, 17
- Pyruvate metabolism: 13, 15
- Citric Acid Cycle: 13, 18
- Threonine and Lysine Metabolism: 13, 18
- Cysteine Metabolism: 12, 20
- Folate Metabolism: 11, 9
- Murein Biosynthesis: 11, 8
- PHAs Metabolism: 10, 1
- Pentose phosphate pathway: 10, 10
- Alanine and Aspartate Metabolism: 9, 16
- Glycine and Serine Metabolism: 9, 11
- Nitrogen metabolism: 8, 5
- Anaplerotic Reactions: 8, 9
- 4 hydroxyphenylacetate catabolism: 7, 7
- Carbohydrates and related molecules: 7, 3
- Tyrosine metabolism: 6, 6
- Aromatic Compound degradation: 6, 4
- Glutamate metabolism: 6, 10
- Vitamins and Cofactor Biosynthesis: 5, 3
- Sulfur metabolism: 5, 5
- Putative Transporters: 5, 4
- Fatty acid activation: 5, 2
- NAD Metabolism: 5, 3
- Lipids: 4, 2
- Butanoate metabolism: 4, 4
- Methylglyoxal Metabolism: 4, 7
- Glycolysis: 3, 1
- Aromatic Acid Breakdown: 3, 6
- Fatty Acid Degradation: 3, 7
- Riboflavin metabolism: 3, 4
- Nucleotides and nucleic acids: 3, 4
- Lysine biosynthesis: 3, 2
- Aromatic Compounds Degradation, Toluene Pathway: 3, 3
- Nucleotides: 3, 3
- Fatty Acid Metabolism: 3, 3
- Amino acids and related molecules: 3, 1
- Folate biosynthesis: 3, 2
- Phosphate and sulfur: 3, 1
- Glyoxylate Metabolism: 3, 2
- Glycine, serine, alanine, and threonine metabolism: 3, 2
- Thiamine metabolism: 2, 1
- TCA cycle: 2, 4
- Redox Metabolism: 2, 2
- ATP-driven transport: 2, 4
- Glycine, serine and threonine metabolism: 2, 3
- Alternate Carbon and Nitrogen source, Amines and Polyamines Metabolism: 2, 3
- Other Amino Acid Metabolism: 2, 3
- Pyrimidine metabolism: 2, 1
- Energy Metabolism: 2, 1
- Membrane bioenergetics: 2, 2
- Central Metabolism: 2, 3
- Glyoxylate and dicarboxylate metabolism: 2, 3
- Glutathione metabolism: 2, 2
- Propanoate metabolism: 2, 4
- Biomass and maintenance functions: 2, 3
- Amino Acid Metabolism: 2, 3
- Gluconeogenesis: 2, 3
- Respiration: 2, 2
- Benzoate degradation: 1, 2
- Urea cycle and metabolism of amino groups: 1, 1
- Aminosugars metabolism: 1, 0
- IMP Biosynthesis: 1, 2
- ARG transport: 1, 1
- Other function: 1, 1
- Transport, ABC system: 1, 0
- Purine metabolism: 1, 0
- Phenylacetyl-CoA pathway: 1, 4
- Tetrahydrobiopterin: 1, 1
- Valine, leucine and isoleucine degradation: 1, 0
- Methane metabolism: 1, 2
- Wood Ljungadhl Pathway: 1, 1
- Glycerolipid metabolism: 1, 2
- Terpenoid backbone biosynthesis: 1, 1
- Channel-type facilitator: 1, 4
- Starch and sucrose metabolism: 1, 0
- Nucleotide Metabolism: 1, 1
- Polyprenyl Metabolism: 1, 1
- Photosynthesis: 1, 2
- Other: 1, 0
- Nitrite metabolism: 1, 1
- ORN transport: 1, 4
- Phenylalanine metabolism: 1, 5
- Homogentisate Pathway: 1, 0
- Vitamin B6 metabolism: 1, 1
- Pyridoxine Metabolism: 1, 1
- Oxidoreduction of electron transfer metabolites: 1, 1
- Cofactor and Prosthetic Group Metabolism: 1, 4
- Tryptophan metabolism: 1, 6
- Aminosugar metabolism: 1, 2
- UREA CYCLE: 1, 7

Biomass reaction Biomass reaction: 0.000215957 10-Formyltetrahydrofolate + 0.497466 L-Alanine + 0.000215957 S-Adenosyl-L-methionine + 0.286451 L-Arginine + 0.233442 L-Asparagine + 0.233442 L-Aspartate + 52.4155 ATP + 0.00504062 Calcium + 0.00504062 Chloride + 0.000557809 Coenzyme A + 9.68419e-05 Co2+ + 0.129292 CTP + 0.000686609 Cu2+ + 0.0886878 L-Cysteine + 0.0253397 DATP + 0.0261638 DCTP + 0.0261638 DGTP + 0.0253397 DTTP + 0.000215957 Flavin adenine dinucleotide oxidized + 0.00650293 Fe2+ + 0.00756142 Fe3+ + 0.254849 L-Glutamine + 0.254849 L-Glutamate + 0.59329 Glycine + 0.208303 GTP + 47.0666 H2O + 0.0917461 L-Histidine + 0.281354 L-Isoleucine + 0.189029 Potassium + 0.436303 L-Leucine + 0.332324 L-Lysine + 0.148832 L-Methionine + 0.00840103 Magnesium + 0.000215957 5,10-Methylenetetrahydrofolate + 0.000669178 Mn2+ + 9.68419e-05 Menaquinol 8 + 0.00177318 Nicotinamide adenine dinucleotide + 0.000432883 Nicotinamide adenine dinucleotide phosphate + 0.179414 L-Phenylalanine + 0.214074 L-Proline + 0.000215957 Pyridoxal 5'-phosphate + 0.000215957 Riboflavin + 0.208977 L-Serine + 0.004201 Sulfate + 0.000215957 5,6,7,8-Tetrahydrofolate + 0.000215957 Thiamine diphosphate + 0.245675 L-Threonine + 0.0550478 L-Tryptophan + 0.133541 L-Tyrosine + 0.0968419 Undecaprenyl-diphospho-N-acetylmuramoyl-(N-acetylglucosamine)-L-ala-D-glu-meso-2,6-diaminopimeloyl-D-ala-D-ala + 0.139553 UTP + 0.409798 L-Valine + 0.000330231 Zinc => 52.2462 ADP + 52.2462 H+ + 52.242 Phosphate + 0.749462 Diphosphate